One subsystem of P1_D1 (Mvgnu/glyclact), a genome-scale metabolic model of an organism or community that the file does not name: 5 reactions.
The model file names no subsystems; reactions are grouped by the subsystem or pathway that their identifiers have in BiGG, VMH, KEGG or MetaCyc, so a group may be only a fragment of its pathway.

1. DH36M
   (3S)-3,6-Diaminohexanoate → (3S,5S)-3,5-diaminohexanoate + H+  (cytosol)

2. DH35O
   (3S,5S)-3,5-diaminohexanoate + H2O + Nicotinamide adenine dinucleotide → (S)-5-amino-3-oxohexanoate + Nicotinamide adenine dinucleotide - reduced + Ammonium  (cytosol)

3. A53C
   (S)-5-amino-3-oxohexanoate + Acetyl-CoA + 3 H+ → L-3-aminobutyryl-CoA + Acetoacetate  (cytosol)

4. AB3CL
   L-3-aminobutyryl-CoA + H+ → Crotonyl-CoA + Ammonium  (cytosol)

5. GCDH
   Glutaryl-CoA mitochondria ⇌ Crotonoyl-CoA + CO2 + H+  (cytosol)

Subsystem: Lysine degradation